Cholesterol metabolism in Enterococcus faecium VAN 219
Subsystem of AGORA2 Enterococcus faecium VAN 219, a genome-scale metabolic model of Enterococcus faecium VAN 219, version 2.01. It holds 4 reactions and 4 genes.

1. Dimethylallyltranstransferase, EC 2.5.1.1
   Dimethylallyl diphosphate + Isopentenyl diphosphate => Geranyl diphosphate + Diphosphate  (cytosol)
   Genes: unknown gene and SKQ_RS15335 and unknown genes
   Rhea 22411; KEGG R01658; MetaNetX MNXR97512

2. Geranyltranstransferase, EC 2.5.1.10
   Geranyl diphosphate + Isopentenyl diphosphate => Farnesyl diphosphate + Diphosphate  (cytosol)
   Genes: SKQ_RS15335 and unknown genes
   Rhea 19364; KEGG R02003; MetaNetX MNXR99634

3. Farnesyltranstransferase, EC 2.5.1.29
   Farnesyl diphosphate + Isopentenyl diphosphate => 2-trans,6-trans,10-trans-geranylgeranyl diphosphate(3-) + Diphosphate  (cytosol)
   Genes: SKQ_RS07225 or SKQ_RS07220
   MetaNetX MNXR55435

4. Farnesyltranstransferase (Trans, Trans, Cis-Geranylgeranyl Diphosphate-Generating), EC 2.5.1.-
   Farnesyl diphosphate + Isopentenyl diphosphate => Diphosphate + trans,trans,cis-Geranylgeranyl diphosphate  (cytosol)
   Genes: SKQ_RS10795
   MetaNetX MNXR99666

Genes: SKQ_RS15335, SKQ_RS07225, SKQ_RS07220, SKQ_RS10795